Streptomycin biosynthesis in Clostridium sp. 29 15 & CAG:265 (metagenomic species pangenome msp_0760)
Subsystem of Gut microbiome atlas model msp_0760, a genome-scale metabolic model of Clostridium sp. 29 15 & CAG:265 (metagenomic species pangenome msp_0760). It holds 6 reactions.
The model file names no subsystems; reactions are grouped by the subsystem or pathway that their identifiers have in BiGG, VMH, KEGG or MetaCyc, so a group may be only a fragment of its pathway.

1. ATP:D-glucose 6-phosphotransferase, EC 2.7.1.1, 2.7.1.2
   ATP + D-Glucose → ADP + D-glucose-6-phosphate  (cytosol)

2. 1D-myo-Inositol 3-phosphate phosphahydrolase, EC 3.1.3.25
   H2O + Inositol 3-phosphate → Phosphate + H+ + L-Inositol  (cytosol)

3. dTTP:alpha-D-glucose-1-phosphate thymidylyltransferase, EC 2.7.7.24, 2.7.7.33
   Glucose-1-phosphate + TTP ⇌ PPi + dTDPglucose  (cytosol)

4. dTDPglucose 4,6-hydro-lyase, EC 4.2.1.46
   dTDPglucose → H2O + dTDP-4-oxo-6-deoxy-D-glucose  (cytosol)

5. dTDP-4-dehydro-6-deoxy-D-glucose 3,5-epimerase, EC 5.1.3.13
   dTDP-4-oxo-6-deoxy-D-glucose ⇌ dTDP-4-oxo-L-rhamnose  (cytosol)

6. dTDP-6-deoxy-L-mannose:NADP+ 4-oxidoreductase, EC 1.1.1.133
   NADPH + H+ + dTDP-4-oxo-L-rhamnose → NADP + dTDP-rhamnose  (cytosol)